# Microbial metabolism in diverse environments - Alkaliphilus metalliredigens (part 2 of 2)
KEGG pathway amt01120
Organism: Alkaliphilus metalliredigens (Prokaryotes > Bacteria > Clostridia > Alkaliphilus)
Projected from a reference pathway through KEGG orthologs, so not all of it need apply to this organism.

## Further reactions
Nitrite <=> Ammonia. Ammonia + 2 H2O + 6 Ferricytochrome c <=> Nitrite + 6 Ferrocytochrome c + 6 H+ (R05712, EC 1.7.2.2). Catalysed by nitrite reductase (cytochrome c-552): Nitrite reductase (cytochrome (Amet_2920).
(Z)-But-2-ene-1,2,3-tricarboxylate <=> (2S,3R)-3-Hydroxybutane-1,2,3-tricarboxylate. (2S,3R)-3-Hydroxybutane-1,2,3-tricarboxylate <=> (Z)-But-2-ene-1,2,3-tricarboxylate + H2O (R04425, EC 4.2.1.99). Catalysed by aconitate hydratase A / 2-methylisocitrate dehydratase: Amet_1320.
Acetylene <=> Ethylene. Acetylene + Reduced ferredoxin + 2 H+ + ATP + H2O <=> Ethylene + Oxidized ferredoxin + ADP + Orthophosphate (R05496, EC 1.18.6.1). Catalysed by nitrogenase molybdenum-iron protein alpha chain: Amet_3521; nitrogenase iron protein NifH: Amet_3524; nitrogenase molybdenum-iron protein beta chain: Amet_3520.
Glycolate <=> Glyoxylate. Glycolate + Oxygen <=> Glyoxylate + Hydrogen peroxide (R00475, EC 1.1.3.15). Catalysed by glycolate dehydrogenase FAD-linked subunit: Amet_0445.
Glycolate <=> Glyoxylate. Glycolate + Acceptor <=> Glyoxylate + Reduced acceptor (R00476, EC 1.1.99.14). Catalysed by glycolate dehydrogenase FAD-linked subunit: Amet_0445.
Glycolate <=> Glyoxylate. Glycolate + NAD+ <=> Glyoxylate + NADH + H+ (R00717, EC 1.1.1.29). Catalysed by glycerate dehydrogenase: Amet_2953.
Pyruvate <=> Phosphoenolpyruvate. ATP + Pyruvate <=> ADP + Phosphoenolpyruvate (R00200, EC 2.7.1.40). Catalysed by pyruvate kinase: Amet_4068.
Pyruvate <=> Acetyl-CoA. Pyruvate + CoA + NAD+ <=> Acetyl-CoA + CO2 + NADH + H+ (R00209, EC 1.2.1.104). Catalysed by pyruvate dehydrogenase E1 component subunit alpha: Amet_1251; pyruvate dehydrogenase E1 component subunit beta: Amet_1252; dihydrolipoyl dehydrogenase: Amet_1254, Amet_2023; pyruvate dehydrogenase E2 component (dihydrolipoyllysine-residue acetyltransferase): Amet_1253.
Pyruvate <=> Acetyl-CoA. Acetyl-CoA + Formate <=> CoA + Pyruvate (R00212, EC 2.3.1.54). Catalysed by formate C-acetyltransferase: Amet_2211.
Pyruvate + Succinate semialdehyde <=> 2,4-Dihydroxyhept-2-enedioate. Succinate semialdehyde + Pyruvate <=> 2,4-Dihydroxyhept-2-enedioate (R01647, EC 4.1.2.52). Catalysed by 4-hydroxy-2-oxoheptanedioate aldolase: Amet_0505.
Succinate semialdehyde <=> Succinate. Succinate semialdehyde + NAD+ + H2O <=> Succinate + NADH + H+ (R00713, EC 1.2.1.16). Catalysed by succinate-semialdehyde dehydrogenase / glutarate-semialdehyde dehydrogenase: Amet_4338.
Succinate semialdehyde <=> Succinate. Succinate semialdehyde + NADP+ + H2O <=> Succinate + NADPH + H+ (R00714, EC 1.2.1.16, 1.2.1.79). Catalysed by succinate-semialdehyde dehydrogenase / glutarate-semialdehyde dehydrogenase: Amet_4338.
(S)-3-Hydroxybutanoyl-CoA <=> Acetoacetyl-CoA. (S)-3-Hydroxybutanoyl-CoA + NADP+ <=> Acetoacetyl-CoA + NADPH + H+ (R01976, EC 1.1.1.157). Catalysed by 3-hydroxybutyryl-CoA dehydrogenase: Amet_4523.
L-Glutamate <=> L-Glutamine. 2 L-Glutamate + NADP+ <=> L-Glutamine + 2-Oxoglutarate + NADPH + H+ (R00114, EC 1.4.1.13). Catalysed by glutamate synthase (NADPH) large chain: Amet_3397; glutamate synthase (NADPH) small chain: Amet_0679.
L-Glutamate <=> 2-Oxoglutarate. L-Glutamate + NAD+ + H2O <=> 2-Oxoglutarate + Ammonia + NADH + H+ (R00243, EC 1.4.1.2). Catalysed by glutamate dehydrogenase: Amet_0815, Amet_1191.
2-Oxoglutarate <=> Succinyl-CoA. 2-Oxoglutarate + CoA + NAD+ <=> Succinyl-CoA + CO2 + NADH + H+ (R08549, EC 1.2.1.105). Catalysed by dihydrolipoyl dehydrogenase: Amet_1254, Amet_2023.
4-Aminobutanoate <=> Succinate semialdehyde. 4-Aminobutanoate + 2-Oxoglutarate <=> Succinate semialdehyde + L-Glutamate (R01648, EC 2.6.1.19). Catalysed by 4-aminobutyrate aminotransferase: Amet_0510; 4-aminobutyrate aminotransferase / (S)-3-amino-2-methylpropionate transaminase / 5-aminovalerate transaminase: Amet_0697.
L-Glutamyl-tRNA(Glu) <=> (S)-4-Amino-5-oxopentanoate. L-Glutamyl-tRNA(Glu) + NADPH + H+ <=> (S)-4-Amino-5-oxopentanoate + tRNA(Glu) + NADP+ (R04109, EC 1.2.1.70). Catalysed by glutamyl-tRNA reductase: Amet_0058.
(S)-4-Amino-5-oxopentanoate <=> 5-Aminolevulinate. 5-Aminolevulinate <=> (S)-4-Amino-5-oxopentanoate (R02272, EC 5.4.3.8). Catalysed by glutamate-1-semialdehyde 2,1-aminomutase: Amet_0063.
5-Aminolevulinate <=> Porphobilinogen. 2 5-Aminolevulinate <=> Porphobilinogen + 2 H2O (R00036, EC 4.2.1.24). Catalysed by porphobilinogen synthase: Amet_0062.
Porphobilinogen <=> Hydroxymethylbilane. 4 Porphobilinogen + H2O <=> Hydroxymethylbilane + 4 Ammonia (R00084, EC 2.5.1.61). Catalysed by hydroxymethylbilane synthase: Amet_0060.
Hydroxymethylbilane <=> Uroporphyrinogen III. Hydroxymethylbilane <=> Uroporphyrinogen III + H2O (R03165, EC 4.2.1.75). Catalysed by uroporphyrinogen III methyltransferase / synthase: Amet_0061.
Uroporphyrinogen III <=> Precorrin 2. 2 S-Adenosyl-L-methionine + Uroporphyrinogen III <=> 2 S-Adenosyl-L-homocysteine + Precorrin 2 (R03194, EC 2.1.1.107). Catalysed by uroporphyrinogen III methyltransferase / synthase: Amet_0061.
Isocitrate <=> 2-Oxoglutarate. Isocitrate + NAD+ <=> 2-Oxoglutarate + CO2 + NADH + H+ (R00709, EC 1.1.1.41). Catalysed by isocitrate dehydrogenase (NAD+): Amet_1319.
3-Phospho-D-glycerate <=> 3-Phosphonooxypyruvate. 3-Phospho-D-glycerate + NAD+ <=> 3-Phosphonooxypyruvate + NADH + H+ (R01513, EC 1.1.1.95). Catalysed by D-3-phosphoglycerate dehydrogenase / 2-oxoglutarate reductase: Amet_3604, Amet_4275.
Glycerone phosphate <=> Methylglyoxal. Glycerone phosphate <=> Methylglyoxal + Orthophosphate (R01016, EC 4.2.3.3). Catalysed by methylglyoxal synthase: Amet_2297.
D-Ribose 5-phosphate <=> 5-Phospho-alpha-D-ribose 1-diphosphate. ATP + D-Ribose 5-phosphate <=> AMP + 5-Phospho-alpha-D-ribose 1-diphosphate (R01049, EC 2.7.6.1). Catalysed by ribose-phosphate pyrophosphokinase: Amet_0157.
Glutaconyl-1-CoA <=> Crotonoyl-CoA. Glutaconyl-1-CoA <=> Crotonoyl-CoA + CO2 (R03028, EC 1.3.8.6, 7.2.4.5). Catalysed by carboxybiotin decarboxylase: Amet_3216, Amet_4535; glutaconyl-CoA/methylmalonyl-CoA decarboxylase subunit gamma: Amet_3217, Amet_4536; glutaconyl-CoA/methylmalonyl-CoA decarboxylase subunit delta: Amet_3218, Amet_4537.
L-Serine <=> O-Acetyl-L-serine. L-Serine + Acetyl-CoA <=> O-Acetyl-L-serine + CoA (R00586, EC 2.3.1.30). Catalysed by serine O-acetyltransferase: Amet_4502.
Hydrogen sulfide + O-Acetyl-L-serine <=> Acetate + L-Cysteine. O-Acetyl-L-serine + Hydrogen sulfide <=> L-Cysteine + Acetate (R00897, EC 2.5.1.47). Catalysed by cysteine synthase: Amet_0056, Amet_2233, Amet_4112.
L-Serine <=> 5,10-Methylenetetrahydromethanopterin. L-Serine + 5,6,7,8-Tetrahydromethanopterin <=> 5,10-Methylenetetrahydromethanopterin + Glycine + H2O (R09099, EC 2.1.2.1). Catalysed by glycine hydroxymethyltransferase: Amet_2365, Amet_3116.
2-Phospho-D-glycerate <=> 3-Phospho-D-glycerate (R01518, EC 5.4.2.12). Catalysed by 2,3-bisphosphoglycerate-independent phosphoglycerate mutase: Amet_3577.
alpha-D-Glucose 6-phosphate <=> beta-D-Fructose 6-phosphate (R02740, EC 5.3.1.9). Catalysed by glucose-6-phosphate isomerase: Amet_1375.
4-Hydroxybenzoate <=> Phenol. 4-Hydroxybenzoate <=> Phenol + CO2 (R01238, EC 4.1.1.61). Catalysed by flavin prenyltransferase: Amet_4582.
Formate <=> CO2. Formate + NAD+ <=> H+ + CO2 + NADH (R00519, EC 1.17.1.9). Catalysed by formate dehydrogenase major subunit: Amet_4098.
2,3-Dihydroxytoluene <=> 2-Hydroxy-6-keto-2,4-heptadienoate. 2,3-Dihydroxytoluene + Oxygen <=> 2-Hydroxy-6-keto-2,4-heptadienoate (R04089, EC 1.13.11.2). Catalysed by catechol 2,3-dioxygenase: Amet_4725.
Formylmethanofuran <=> Formate. Formylmethanofuran + H2O <=> Formate + Methanofuran (R08060, EC 1.2.7.12). Catalysed by formylmethanofuran dehydrogenase subunit E: Amet_1509.
Nicotinate <=> 6-Hydroxynicotinate. Nicotinate + NADP+ + H2O <=> 6-Hydroxynicotinate + NADPH + H+ (R01720, EC 1.17.1.5). Catalysed by nicotinate dehydrogenase large molybdopterin subunit: Amet_4569.
2-Dehydro-3-deoxy-D-gluconate <=> (4S)-4,6-Dihydroxy-2,5-dioxohexanoate. 2-Dehydro-3-deoxy-D-gluconate + NAD+ <=> (4S)-4,6-Dihydroxy-2,5-dioxohexanoate + NADH + H+ (R01542, EC 1.1.1.127). Catalysed by 2-dehydro-3-deoxy-D-gluconate 5-dehydrogenase: Amet_0901.
L-Aspartate 4-semialdehyde <=> (2S,4S)-4-Hydroxy-2,3,4,5-tetrahydrodipicolinate. L-Aspartate 4-semialdehyde + Pyruvate <=> (2S,4S)-4-Hydroxy-2,3,4,5-tetrahydrodipicolinate + H2O (R10147, EC 4.3.3.7). Catalysed by 4-hydroxy-tetrahydrodipicolinate synthase: Amet_0229, Amet_3197.
5-Hydroxyectoine <=> (2S,3S)-2-Acetamido-3-hydroxy-4-aminobutyrate. 5-Hydroxyectoine + H2O <=> (2S,3S)-2-Acetamido-3-hydroxy-4-aminobutyrate (R13638, EC 3.5.4.44). Catalysed by ectoine hydrolase: Amet_1194.
(S)-Allantoin <=> Allantoate. (S)-Allantoin + H2O <=> Allantoate (R02425, EC 3.5.2.5). Catalysed by allantoinase: Amet_4584.
Ammonia <=> L-Glutamine. ATP + L-Glutamate + Ammonia <=> ADP + Orthophosphate + L-Glutamine (R00253, EC 6.3.1.2). Catalysed by glutamine synthetase: Amet_1269, Amet_1302, Amet_3386.
Acrylic acid <=> Acrylamide. Acrylic acid + Ammonia <=> Acrylamide + H2O (R05551, EC 3.5.1.4). Catalysed by amidase: Amet_2922.
3'-Phosphoadenylyl sulfate <=> Adenylyl sulfate. 3'-Phosphoadenylyl sulfate + H2O <=> Adenylyl sulfate + Orthophosphate (R00508, EC 3.1.3.7). Catalysed by bifunctional oligoribonuclease and PAP phosphatase NrnA: Amet_2671.
O-Succinyl-L-homoserine + Hydrogen sulfide <=> L-Homocysteine + Succinate (R01288, EC 2.5.1.48). Catalysed by cystathionine gamma-synthase: Amet_3707.
Nitrogen <=> Ammonia. 16 ATP + Nitrogen + 8 Reduced ferredoxin + 8 H+ + 16 H2O <=> 16 Orthophosphate + 16 ADP + 8 Oxidized ferredoxin + 2 Ammonia + Hydrogen (R05185, EC 1.18.6.1). Catalysed by nitrogenase molybdenum-iron protein alpha chain: Amet_3521; nitrogenase iron protein NifH: Amet_3524; nitrogenase molybdenum-iron protein beta chain: Amet_3520.
Thiosulfate <=> Sulfite. Thiosulfate + Cyanide ion <=> Sulfite + Thiocyanate (R01931, EC 2.8.1.1). Catalysed by thiosulfate sulfurtransferase: Amet_3235.
Carbamoyl phosphate <=> Ammonia + CO2. ATP + Ammonia + HCO3- <=> ADP + Carbamoyl phosphate + H2O (R00150, EC 2.7.2.2). Catalysed by carbamate kinase: Amet_4607.
D-Glucose 1-phosphate <=> UDP-glucose. UTP + D-Glucose 1-phosphate <=> Diphosphate + UDP-glucose (R00289, EC 2.7.7.9). Catalysed by UTP--glucose-1-phosphate uridylyltransferase: Amet_0295, Amet_0375.
O-Phospho-L-serine <=> L-Serine. O-Phospho-L-serine + H2O <=> L-Serine + Orthophosphate (R00582, EC 3.1.3.3). Catalysed by phosphoserine phosphatase: Amet_2262; phosphoserine phosphatase: Amet_2630.
Ethanol <=> Acetaldehyde. Ethanol + NAD+ <=> Acetaldehyde + NADH + H+ (R00754, EC 1.1.1.1). Catalysed by alcohol dehydrogenase: Amet_1657.
D-Fructose 1-phosphate <=> Glycerone phosphate. D-Fructose 1-phosphate <=> Glycerone phosphate + D-Glyceraldehyde (R02568, EC 4.1.2.13). Catalysed by fructose-bisphosphate aldolase, class II: Amet_3675.
alpha-D-Glucose <=> beta-D-Glucose (R01602, EC 5.1.3.3). Catalysed by aldose 1-epimerase: Amet_3800.
beta-D-Glucose <=> beta-D-Glucose 6-phosphate. ATP + beta-D-Glucose <=> ADP + beta-D-Glucose 6-phosphate (R01600, EC 2.7.1.2). Catalysed by glucokinase: Amet_4121.
alpha-D-Glucose <=> alpha-D-Glucose 6-phosphate. ATP + alpha-D-Glucose <=> ADP + alpha-D-Glucose 6-phosphate (R01786, EC 2.7.1.2). Catalysed by glucokinase: Amet_4121.
D-Glucose 1-phosphate <=> alpha-D-Glucose 6-phosphate (R00959, EC 5.4.2.2). Catalysed by phosphoglucomutase: Amet_0707.
Butanal <=> Butanoyl-CoA. Butanal + CoA + NAD+ <=> Butanoyl-CoA + NADH + H+ (R01172, EC 1.2.1.10). Catalysed by acetaldehyde dehydrogenase (acetylating): Amet_0259, Amet_3824.
Butanoyl-CoA <=> Crotonoyl-CoA. Butanoyl-CoA + FAD <=> FADH2 + Crotonoyl-CoA (R01175, EC 1.3.8.1). Catalysed by butyryl-CoA dehydrogenase: Amet_3091.
D-Glucuronate <=> D-Fructuronate (R01482, EC 5.3.1.12). Catalysed by glucuronate isomerase: Amet_1291.
L-Homoserine <=> O-Phospho-L-homoserine. ATP + L-Homoserine <=> ADP + O-Phospho-L-homoserine (R01771, EC 2.7.1.39). Catalysed by homoserine kinase: Amet_0568.
O-Phospho-L-homoserine <=> L-Threonine. O-Phospho-L-homoserine + H2O <=> L-Threonine + Orthophosphate (R01466, EC 4.2.3.1). Catalysed by threonine synthase: Amet_0567, Amet_3702.
L-Threonine <=> Glycine. L-Threonine <=> Glycine + Acetaldehyde (R00751, EC 4.1.2.48). Catalysed by threonine aldolase: Amet_2445, Amet_3510.
L-Homoserine <=> L-Aspartate 4-semialdehyde. L-Homoserine + NAD+ <=> L-Aspartate 4-semialdehyde + NADH + H+ (R01773, EC 1.1.1.3). Catalysed by homoserine dehydrogenase: Amet_0566.
L-Homoserine <=> L-Aspartate 4-semialdehyde. L-Homoserine + NADP+ <=> L-Aspartate 4-semialdehyde + NADPH + H+ (R01775, EC 1.1.1.3). Catalysed by homoserine dehydrogenase: Amet_0566.
L-Homoserine <=> O-Succinyl-L-homoserine. Succinyl-CoA + L-Homoserine <=> CoA + O-Succinyl-L-homoserine (R01777, EC 2.3.1.46). Catalysed by homoserine O-succinyltransferase/O-acetyltransferase: Amet_3708.
D-Mannonate <=> D-Fructuronate. D-Mannonate + NAD+ <=> D-Fructuronate + NADH + H+ (R02454, EC 1.1.1.57). Catalysed by fructuronate reductase: Amet_1293, Amet_3783.
N-Succinyl-LL-2,6-diaminoheptanedioate <=> LL-2,6-Diaminoheptanedioate. N-Succinyl-LL-2,6-diaminoheptanedioate + H2O <=> Succinate + LL-2,6-Diaminoheptanedioate (R02734, EC 3.5.1.18). Catalysed by succinyl-diaminopimelate desuccinylase: Amet_1382.
LL-2,6-Diaminoheptanedioate <=> meso-2,6-Diaminoheptanedioate (R02735, EC 5.1.1.7). Catalysed by diaminopimelate epimerase: Amet_2793.
meso-2,6-Diaminoheptanedioate <=> L-Lysine. meso-2,6-Diaminoheptanedioate <=> L-Lysine + CO2 (R00451, EC 4.1.1.20). Catalysed by diaminopimelate decarboxylase: Amet_1648, Amet_4337.
L-Fuculose 1-phosphate <=> (S)-Lactaldehyde + Glycerone phosphate. L-Fuculose 1-phosphate <=> Glycerone phosphate + (S)-Lactaldehyde (R02262, EC 4.1.2.17). Catalysed by L-fuculose-phosphate aldolase: Amet_3758.
D-Fructose <=> D-Fructose 1-phosphate. Protein N(pi)-phospho-L-histidine + D-Fructose <=> Protein histidine + D-Fructose 1-phosphate (R03232, EC 2.7.1.202). Catalysed by fructose PTS system EIIBC or EIIC component: Amet_0828.
2-Carboxy-2,5-dihydro-5-oxofuran-2-acetate <=> 2-Oxo-2,3-dihydrofuran-5-acetate. 2-Carboxy-2,5-dihydro-5-oxofuran-2-acetate <=> 2-Oxo-2,3-dihydrofuran-5-acetate + CO2 (R03470, EC 4.1.1.44). Catalysed by 4-carboxymuconolactone decarboxylase: Amet_3108.
D-Allose 6-phosphate <=> D-Allulose 6-phosphate (R09030, EC 5.3.1.6). Catalysed by ribose 5-phosphate isomerase B: Amet_0338.
2,3,4,5-Tetrahydrodipicolinate <=> (2S,4S)-4-Hydroxy-2,3,4,5-tetrahydrodipicolinate. 2,3,4,5-Tetrahydrodipicolinate + NAD+ + H2O <=> (2S,4S)-4-Hydroxy-2,3,4,5-tetrahydrodipicolinate + NADH + H+ (R04198, EC 1.17.1.8). Catalysed by 4-hydroxy-tetrahydrodipicolinate reductase: Amet_3196.
2,3,4,5-Tetrahydrodipicolinate <=> (2S,4S)-4-Hydroxy-2,3,4,5-tetrahydrodipicolinate. 2,3,4,5-Tetrahydrodipicolinate + NADP+ + H2O <=> (2S,4S)-4-Hydroxy-2,3,4,5-tetrahydrodipicolinate + NADPH + H+ (R04199, EC 1.17.1.8). Catalysed by 4-hydroxy-tetrahydrodipicolinate reductase: Amet_3196.
N-Succinyl-LL-2,6-diaminoheptanedioate <=> N-Succinyl-2-L-amino-6-oxoheptanedioate. N-Succinyl-LL-2,6-diaminoheptanedioate + 2-Oxoglutarate <=> N-Succinyl-2-L-amino-6-oxoheptanedioate + L-Glutamate (R04475, EC 2.6.1.17). Catalysed by acetylornithine/N-succinyldiaminopimelate aminotransferase: Amet_3193, Amet_3380.
3-Sulfocatechol <=> 2-Hydroxymuconate. 3-Sulfocatechol + Oxygen + H2O <=> 2-Hydroxymuconate + Sulfite (R07795, EC 1.13.11.2). Catalysed by catechol 2,3-dioxygenase: Amet_4725.
trans-3-Chloro-2-propene-1-ol <=> trans-3-Chloroallyl aldehyde. trans-3-Chloro-2-propene-1-ol + NAD+ <=> trans-3-Chloroallyl aldehyde + NADH + H+ (R05233, EC 1.1.1.1). Catalysed by alcohol dehydrogenase: Amet_1657.
cis-3-Chloro-2-propene-1-ol <=> cis-3-Chloroallyl aldehyde. cis-3-Chloro-2-propene-1-ol + NAD+ <=> cis-3-Chloroallyl aldehyde + NADH + H+ (R05234, EC 1.1.1.1). Catalysed by alcohol dehydrogenase: Amet_1657.
3-Vinylcatechol <=> 2-Hydroxy-6-oxoocta-2,4,7-trienoate. 3-Vinylcatechol + Oxygen <=> 2-Hydroxy-6-oxoocta-2,4,7-trienoate (R05404, EC 1.13.11.2). Catalysed by catechol 2,3-dioxygenase: Amet_4725.
4-Chlorocatechol <=> 5-Chloro-2-hydroxymuconic semialdehyde. 4-Chlorocatechol + Oxygen <=> 5-Chloro-2-hydroxymuconic semialdehyde (R05406, EC 1.13.11.2). Catalysed by catechol 2,3-dioxygenase: Amet_4725.
Lactoyl-CoA <=> (S)-Lactate. Lactoyl-CoA + Acetate <=> (S)-Lactate + Acetyl-CoA (R05508, EC 2.8.3.1). Catalysed by propionate CoA-transferase: Amet_4532.
D-Mannonate <=> 2-Dehydro-3-deoxy-D-gluconate. D-Mannonate <=> 2-Dehydro-3-deoxy-D-gluconate + H2O (R05606, EC 4.2.1.8). Catalysed by mannonate dehydratase: Amet_1292, Amet_3784.
1-Hydroxymethylnaphthalene <=> 1-Naphthaldehyde. 1-Hydroxymethylnaphthalene + NAD+ <=> 1-Naphthaldehyde + NADH + H+ (R06917, EC 1.1.1.1). Catalysed by alcohol dehydrogenase: Amet_1657.
(2-Naphthyl)methanol <=> 2-Naphthaldehyde. (2-Naphthyl)methanol + NAD+ <=> 2-Naphthaldehyde + NADH + H+ (R06927, EC 1.1.1.1). Catalysed by alcohol dehydrogenase: Amet_1657.
2-Phenylacetamide <=> Phenylacetic acid. 2-Phenylacetamide + H2O <=> Phenylacetic acid + Ammonia (R02540, EC 3.5.1.4). Catalysed by amidase: Amet_2922.
3-Hydroxy-5-oxohexanoate <=> 3-Hydroxy-5-oxohexanoyl-CoA. 3-Hydroxy-5-oxohexanoate + Acetyl-CoA <=> 3-Hydroxy-5-oxohexanoyl-CoA + Acetate (R07832, EC 2.8.3.8). Catalysed by acetate CoA/acetoacetate CoA-transferase alpha subunit: Amet_4247; acetate CoA/acetoacetate CoA-transferase beta subunit: Amet_4246.
Benzamide <=> Benzoate. Benzamide + H2O <=> Benzoate + Ammonia (R05590, EC 3.5.1.4). Catalysed by amidase: Amet_2922.
2,4-Diamino-6-nitrotoluene <=> 2,4-Diamino-6-hydroxylaminotoluene (R08034, EC 1.2.7.4). Catalysed by anaerobic carbon-monoxide dehydrogenase iron sulfur subunit: Amet_3158, Amet_3765; anaerobic carbon-monoxide dehydrogenase catalytic subunit: Amet_1177, Amet_2016, Amet_3764.

## Other genes on the map
Amet_0900: 4-deoxy-L-threo-5-hexosulose-uronate ketol-isomerase [K01815; EC 5.3.1.17]
Amet_3782: Cupin 2, conserved barrel domain protein [K26933; EC 4.2.99.25]

## Modules complete in this genome
Pentose phosphate pathway (Pentose phosphate cycle) (M00004)
Pentose phosphate pathway, oxidative phase, glucose-6P => ribulose-5P (M00006)
Pentose phosphate pathway, non-oxidative phase, fructose-6P => ribose-5P (M00007)
Galacturonate degradation, bacteria, galacturonate => pyruvate + glyceraldehyde-3P (M00631)
Phosphate acetyltransferase-acetate kinase pathway, acetyl-CoA => acetate (M00579)
Nitrogen fixation, nitrogen => ammonia (M00175)
